One subsystem of Path2Models BMID000000140872, a genome-scale metabolic model of Lactobacillus fermentum (strain NBRC 3956 / LMG 18251): 17 reactions and 11 genes.
The model assigns no subsystems; reactions are grouped by the KEGG pathway of their KEGG reaction, so a group may be only a fragment of its pathway. Arrows are two-way because the pipeline did not curate directions.

1. oxalosuccinate carboxy-lyase (2-oxoglutarate-forming), EC 1.1.1.41, 1.1.1.42, 4.1.1.-
   H(+) + oxalatosuccinate(3-) ⇌ CO(2) + 2-oxoglutarate  (intracellular)
   Genes: LAF_0939 or MetaCyc_GJ2S_984_MONOMER
   KEGG R00268

2. Isocitrate:NAD+ oxidoreductase (decarboxylating), EC 1.1.1.286, 1.1.1.41
   NAD(+) + isocitrate(3-) ⇌ NADH(2-) + CO(2) + 2-oxoglutarate  (intracellular)
   Genes: LAF_0939
   KEGG R00709

3. 2-oxoglutarate:ferredoxin oxidoreductase (decarboxylating), EC 1.2.7.3
   2 H(+) + CO(2) + 2 reduced ferredoxin + succinyl-CoA(5-) ⇌ CoA + 2 oxidized ferredoxin + 2-oxoglutarate  (intracellular)
   Genes: LAF_1137
   KEGG R01197

4. R00621, EC 1.2.4.2
   2 H(+) + 2-oxoglutarate + Thiamine diphosphate ⇌ CO(2) + 3-Carboxy-1-hydroxypropyl-ThPP  (intracellular)
   Genes: LAF_1137
   KEGG R00621

5. R03316, EC 1.2.4.2
   [Dihydrolipoyllysine-residue succinyltransferase] S-succinyldihydrolipoyllysine + Thiamine diphosphate ⇌ 3-Carboxy-1-hydroxypropyl-ThPP + Enzyme N6-(lipoyl)lysine  (intracellular)
   Genes: LAF_1137
   KEGG R03316

6. R03270, EC 1.2.4.1
   H(+) + [Dihydrolipoyllysine-residue acetyltransferase] S-acetyldihydrolipoyllysine + Thiamine diphosphate ⇌ 2-Hydroxyethyl-ThPP + Enzyme N6-(lipoyl)lysine  (intracellular)
   Genes: LAF_1139 or LAF_1140 or LAF_1137 or LAF_1138
   KEGG R03270

7. pyruvate:thiamin diphosphate acetaldehydetransferase (decarboxylating), EC 1.2.4.1, 2.2.1.6, 4.1.1.1
   H(+) + H(+) + pyruvate + Thiamine diphosphate ⇌ CO(2) + 2-Hydroxyethyl-ThPP  (intracellular)
   Genes: LAF_1139 or LAF_1140 or LAF_1022 or LAF_1137 or LAF_1138 or MetaCyc_GJ2S_1186_MONOMER or MetaCyc_GJ2S_1187_MONOMER
   KEGG R00014

8. pyruvate:ferredoxin 2-oxidoreductase (CoA-acetylating), EC 1.2.7.-, 1.2.7.1
   H(+) + CO(2) + reduced ferredoxin + acetyl-CoA(4-) ⇌ CoA + oxidized ferredoxin + pyruvate  (intracellular)
   Genes: LAF_1137 or LAF_1138 or LAF_1139 or LAF_1140
   KEGG R01196

9. enzyme N6-(dihydrolipoyl)lysine:NAD+ oxidoreductase, EC 1.8.1.4
   H(+) + NADH(2-) + Enzyme N6-(lipoyl)lysine ⇌ dihydrolipoylprotein + NAD(+)  (intracellular)
   Genes: LAF_1137 or LAF_1138 or LAF_1139 or LAF_1140
   KEGG R07618

10. acetyl-CoA:enzyme N6-(dihydrolipoyl)lysine S-acetyltransferase, EC 2.3.1.12
   dihydrolipoylprotein + acetyl-CoA(4-) ⇌ CoA + [Dihydrolipoyllysine-residue acetyltransferase] S-acetyldihydrolipoyllysine  (intracellular)
   Genes: LAF_1138 or LAF_1137 or LAF_1139 or LAF_1140
   KEGG R02569

11. succinyl-CoA:enzyme N6-(dihydrolipoyl)lysine S-succinyltransferase, EC 2.3.1.61
   dihydrolipoylprotein + succinyl-CoA(5-) ⇌ CoA + [Dihydrolipoyllysine-residue succinyltransferase] S-succinyldihydrolipoyllysine  (intracellular)
   Genes: LAF_1137
   KEGG R02570

12. (S)-malate:NAD+ oxidoreductase, EC 1.1.1.299, 1.1.1.37, 1.1.1.38
   H(+) + NADH(2-) + oxaloacetate ⇌ NAD(+) + (S)-malate  (intracellular)
   Genes: MetaCyc_GJ2S_851_MONOMER
   KEGG R00342

13. (S)-malate hydro-lyase (fumarate-forming), EC 4.2.1.2
   H2O + fumarate(2-) ⇌ (S)-malate  (intracellular)
   KEGG R01082

14. Isocitrate:NADP+ oxidoreductase, EC 1.1.1.42
   H(+) + oxalatosuccinate(3-) + NADPH ⇌ NADP(+) + isocitrate(3-)  (intracellular)
   Genes: LAF_0939
   KEGG R01899

15. Succinate:ubiquinone oxidoreductase, EC 1.3.5.1
   succinate(2-) + Ubiquinone ⇌ Ubiquinol + fumarate(2-)  (intracellular)
   Genes: LAF_0986
   KEGG R02164

16. citrate hydro-lyase (cis-aconitate-forming), EC 4.2.1.3, 4.2.1.4
   H2O + cis-aconitate(3-) ⇌ citrate  (intracellular)
   KEGG R01325

17. acetyl-CoA:oxaloacetate C-acetyltransferase (thioester-hydrolysing), EC 2.3.3.1, 2.3.3.3, 4.1.3.7
   H2O + acetyl-CoA(4-) + oxaloacetate ⇌ H(+) + CoA + citrate  (intracellular)
   KEGG R00351

Subsystem: Citrate cycle (TCA cycle)